Glycerolipid metabolism in Streptococcus anginosus
Subsystem of 1328.20 (emmamglass/ProbioticsAndWomensHealth), a genome-scale metabolic model of Streptococcus anginosus. It holds 8 reactions and 11 genes.
The model file names no subsystems; reactions are grouped by the subsystem or pathway that their identifiers have in BiGG, VMH, KEGG or MetaCyc, so a group may be only a fragment of its pathway.
Identifiers like orn:DV701_17895 are KEGG genes, often of other species, which seem to stand in for this genome's matching genes.

reaction | equation | compartment | EC | gene rule | PMID
rxn06850_c: Phosphatidylglycerol:Membrane-Derived-Oligosaccharide-D-Glucose Glycerophosphotransferase | Phosphatidylglycerol + Diglucosyl-diacylglycerol <=> Glycerophosphoglycoglycerolipid + 1,2-Diacyl-sn-glycerol | cytosol | 2.7.8.20 | orn:DV701_17895 or sang:SAIN_1200 or clb:Clo1100_3861 | -
rxn06145_c: Acyl-Coa:1,2-Diacyl-Sn-Glycerol O-Acyltransferase | Triglyceride + CoA <=> Acyl-CoA + 1,2-Diacyl-sn-glycerol | cytosol | 2.3.1.20 | cgy:CGLY_07310 | -
rxn06219_c: UDPglucose:1,2-diacylglycerol 3-D-glucosyltransferase | UDP-glucose + 1,2-Diacyl-sn-glycerol <=> Glcbeta1->3acyl2Gro + UDP | cytosol | 2.4.1.157, 2.4.1.336 | pma:Pro_1819 | -
rxn06139_c: ATP:1,2-diacylglycerol 3-phosphotransferase | ATP + 1,2-Diacyl-sn-glycerol <=> 1,2-diacyl-sn-glycerol 3-phosphate + ADP + H+ | cytosol | 2.7.1.107 | apr:Apre_0330 or sans:DK43_05815 | -
rxn00762_c: Glycerol:Nad+ 2-Oxidoreductase | Glycerol + NAD <=> Glycerone + NADH + H+ | cytosol | 1.1.1.6 | sang:SAIN_1220 | -
rxn00744_c: ATP:glycerone phosphotransferase | ATP + Glycerone <=> ADP + H+ + Glycerone-phosphate | cytosol | 2.7.1.29 | llc:LACR_0250 | -
rxn00610_c: Sn-Glycerol-3-Phosphate Phosphohydrolase | Glycerol-3-phosphate + H2O => Glycerol + Phosphate | cytosol | 3.1.3.21 | apak:AP3564_14910 | -
rxn00615_c: ATP:glycerol 3-phosphotransferase | ATP + Glycerol <=> ADP + H+ + Glycerol-3-phosphate | cytosol | 2.7.1.30 | sang:SAIN_1651 | -

Genes: orn:DV701_17895, sang:SAIN_1200, clb:Clo1100_3861, sang:SAIN_1220, cgy:CGLY_07310, apak:AP3564_14910, pma:Pro_1819, apr:Apre_0330, sans:DK43_05815, sang:SAIN_1651, llc:LACR_0250